One subsystem of Rpom_0 (C-CoMP-STC/rpom-fba), a genome-scale metabolic model of an organism or community that the file does not name: 4 reactions and 2 genes.
The model file names no subsystems; reactions are grouped by the subsystem or pathway that their identifiers have in BiGG, VMH, KEGG or MetaCyc, so a group may be only a fragment of its pathway.

- NADH + H2O → (S)-NADHX in the cytosol. RXN-12753, no gene assigned.
- ATP + (S)-NADHX → ADP + NADH + H+ + phosphate in the cytosol. (6S)-beta-6-Hydroxy-1,4,5,6-tetrahydronicotinamide-adenine- (EC 4.2.1.93), encoded by x(677).
- NADH + H2O → (R)-NADHX in the cytosol. RXN-12754, no gene assigned.
- (R)-NADHX → (S)-NADHX in the cytosol. (6R)-6beta-hydroxy-1,4,5,6-tetrahydronicotinamide-adenine-dinucleotide 6-epimerase (EC 5.1.99.6), encoded by x(677).

Subsystem: NADH repair